# Other glycan degradation - Chryseobacterium sp. Y16C
KEGG pathway chrt00511
Organism: Chryseobacterium sp. Y16C (Prokaryotes > Bacteria > Bacteroidota > Chryseobacterium)
Projected from a reference pathway through KEGG orthologs, so not all of it need apply to this organism.
Only part of this genome's gene assignments is listed here.
Class: Metabolism > Glycan biosynthesis and metabolism

Genes:
MKS83_21670: glycoside hydrolase family 2 protein [K01192; EC 3.2.1.25]
MKS83_02220: glycosyl hydrolase [K01201; EC 3.2.1.45]
MKS83_17485: glycoside hydrolase family 95 protein [K15923; EC 3.2.1.51]
